Phenylobacterium-zucineum (paromita98/RECONSTRUCTION-OF-GENOME-SCALE-METABOLIC-MODEL): L-arginine degradation I (arginase pathway)
Organism: Phenylobacterium zucineum
9 reactions and 5 genes.

1. L-Arginine amidinohydrolase (rxn00394_c0), EC 3.5.3.1
   H2O + L-Arginine -> Ornithine + Urea  (cytosol)

2. L-Ornithine:2-oxo-acid aminotransferase (rxn00467_c0), EC 2.6.1.13
   2-Oxoglutarate + Ornithine <-> L-Glutamate + L-Glutamate5-semialdehyde  (cytosol)
   Genes: NC_011144_1_3362538_3361387 or NC_011144_1_3536995_3538185

3. L-Glutamate 5-semialdehyde:NAD+ oxidoreductase (rxn00183_c0), EC 1.2.1.88, 1.5.1.12
   H2O + NAD + L-Glutamate5-semialdehyde -> 2 H+ + NADH + L-Glutamate  (cytosol)
   Genes: NC_011144_1_2827563_2826121 or NC_011144_1_3263137_3261725 or NC_011144_1_338155_341175

4. L-ornithine:2-oxoglutarate aminotransferase (rxn00468_c0), EC 2.6.1.13
   2-Oxoglutarate + Ornithine -> H+ + H2O + L-Glutamate + 3,4-Dihydro-2H-Pyrrole-2-carboxylate  (cytosol)
   Genes: NC_011144_1_3362538_3361387 or NC_011144_1_3536995_3538185

5. (S)-1-pyrroline-5-carboxylate:NAD+ oxidoreductase (rxn00503_c0), EC 1.2.1.88, 1.5.1.12
   2 H2O + NAD + 1-Pyrroline-5-carboxylate -> H+ + NADH + L-Glutamate  (cytosol)
   Genes: NC_011144_1_2827563_2826121 or NC_011144_1_3263137_3261725 or NC_011144_1_338155_341175

6. (S)-1-pyrroline-5-carboxylate:NADP+ oxidoreductase (rxn00504_c0), EC 1.2.1.88, 1.5.1.12
   2 H2O + NADP + 1-Pyrroline-5-carboxylate -> H+ + L-Glutamate + NADPH  (cytosol)
   Genes: NC_011144_1_2827563_2826121 or NC_011144_1_3263137_3261725 or NC_011144_1_338155_341175

7. L-1-Pyrroline-3-hydroxy-5-carboxylate:NAD+ oxidoreductase (rxn03071_c0), EC 1.2.1.88, 1.5.1.12
   2 H2O + NAD + 3-Hydroxy-L-1-pyrroline-5-carboxylate <-> H+ + NADH + 4-Hydroxy-L-glutamate  (cytosol)
   Genes: NC_011144_1_2827563_2826121 or NC_011144_1_3263137_3261725 or NC_011144_1_338155_341175

8. L-1-Pyrroline-3-hydroxy-5-carboxylate:NADP+ oxidoreductase (rxn03072_c0), EC 1.2.1.88, 1.5.1.12
   2 H2O + NADP + 3-Hydroxy-L-1-pyrroline-5-carboxylate <-> H+ + NADPH + 4-Hydroxy-L-glutamate  (cytosol)
   Genes: NC_011144_1_2827563_2826121 or NC_011144_1_3263137_3261725 or NC_011144_1_338155_341175

9. L-erythro-4-Hydroxyglutamate:NAD+ oxidoreductase (rxn03424_c0), EC 1.5.5.2
   2 H+ + NADH + 4-Hydroxy-L-glutamate <-> H2O + NAD + L-4-Hydroxyglutamatesemialdehyde  (cytosol)
   Genes: NC_011144_1_2827563_2826121 or NC_011144_1_3263137_3261725 or NC_011144_1_338155_341175